One subsystem of AGORA2 Enterococcus faecalis TX0645, a genome-scale metabolic model of Enterococcus faecalis TX0645, version 2.01: 24 reactions and 40 genes.

- 5-Deoxyadenosine + H2O → 5-deoxyribose + Adenine in the cytosol. 5-deoxyadenosine nuclosidase, no gene assigned.
- S-Adenosyl-L-methionine + H+ → S-Adenosylmethioninamine + CO2 in the cytosol. Adenosylmethionine Decarboxylase (EC 4.1.1.50), no gene assigned.
- agmatinium(2+) + H2O → N-Carbamoylputrescine + Ammonium in the cytosol. Agmantine deiminase (EC 3.5.3.12), encoded by HMPREF9513_RS11200 or WP_002389693.1.
- L-arginine + H2O → L-citrulline + Ammonium in the cytosol. Arginine deiminase (EC 3.5.3.6), encoded by (HMPREF9513_RS16685 or WP_002356129.1) or (WP_002356129.1 or HMPREF9513_RS16685).
- ATP + CO2 + Ammonium ⇌ ADP + Carbamoyl phosphate + 2 H+ in the cytosol. Carbamate kinase (EC 2.7.2.2), encoded by HMPREF9513_RS11205 or WP_002409641.1 or WP_002389597.1 or HMPREF9513_RS15310 or HMPREF9513_RS12020 or HMPREF9513_RS16695.
- N(2)-acetyl-L-ornithine + Carbamoyl phosphate → N-Acetyl-L-citrulline + phosphate in the cytosol. N-acetylornithine carbamoyltransferase (EC 2.1.3.9), encoded by HMPREF9513_RS18560 or WP_025188280.1.
- 2-Oxoglutarate + erythro-4-hydroxy-L-glutamate(1-) → 4-hydroxy-2-oxoglutarate(2-) + L-glutamate in the cytosol. L-Erythro-4-Hydroxyglutamate:2-Oxoglutarate Aminotransferase (EC 2.6.1.1), encoded by WP_002359774.1 or HMPREF9513_RS16740 or WP_002355768.1 or HMPREF9513_RS06440 or HMPREF9513_RS12925.
- 4-hydroxy-2-oxoglutarate(2-) ⇌ glyoxylate + Pyruvate in the cytosol. 2-dehydro-3-deoxy-phosphogluconate aldolase (EC 4.1.2.14), encoded by ((HMPREF9513_RS14880 or HMPREF9513_RS15495) and (HMPREF9513_RS15495 or HMPREF9513_RS14880)) or (HMPREF9513_RS15495 or HMPREF9513_RS14880).
- ATP + L-glutamate → ADP + L-Glutamate 5-phosphate in the cytosol. glutamate 5-kinase (EC 2.7.2.11), encoded by 749510.3.121.peg.
- L-Glutamate 5-phosphate + H+ + NADPH ⇌ L-Glutamate 5-semialdehyde + NADP+ + phosphate in the cytosol. Glutamate-5-semialdehyde dehydrogenase, reversible (EC 1.2.1.41), encoded by 749510.3.120.peg.
- N(2)-acetyl-L-ornithine + L-glutamate ⇌ N-acetyl-L-glutamate(2-) + Ornithine in the cytosol. ornithine transacetylase (EC 2.3.1.35), encoded by 749510.3.1591_17.peg or 749510.3.2123_17.peg.
- 4-Aminobutanoate + L-arginine ⇌ 4-Guanidinobutanoate + Ornithine in the cytosol. L-Arginine:glycine amidinotransferase, encoded by HMPREF9513_RS04130.
- 4-Guanidinobutanoate + H2O ⇌ 4-Aminobutanoate + Urea in the cytosol. 4-Guanidinobutanoate amidinohydrolase, encoded by HMPREF9513_RS15330 or HMPREF9513_RS07460 or HMPREF9513_RS15275 or HMPREF9513_RS07465.
- Ornithine → Ammonium + L-proline in the cytosol. ornithine cyclodeaminase (EC 4.3.1.12), encoded by 749510.3.2530.peg or 749510.3.2644.peg.
- NADP+ + L-proline ⇌ 1-Pyrroline-5-carboxylate + 2 H+ + NADPH in the cytosol. L-ProlineNADP+ 5-oxidoreductase (EC 1.5.1.2), encoded by HMPREF9513_RS06105 or HMPREF9513_RS12560 or WP_002388904.1 or WP_002409693.1.
- NAD+ + L-proline → 1-Pyrroline-5-carboxylate + 2 H+ + NADH in the cytosol. L-ProlineNAD+ 5-Oxidoreductase (EC 1.5.1.2, 1.5.99.8), encoded by WP_002388904.1 or WP_002409693.1 or HMPREF9513_RS06105 or HMPREF9513_RS12560.
- 2-Oxoglutarate + Ornithine → L-Glutamate 5-semialdehyde + L-glutamate in the cytosol. ornithine transaminase (EC 2.6.1.13), no gene assigned.
- gamma-glutamyl-gamma-butyraldehyde + H2O + NADP+ ⇌ gamma-glutamyl-gamma aminobutyric acid + 2 H+ + NADPH in the cytosol. gamma-glutamyl-gamma aminobutyric acid dehydrogenase (EC 1.2.1.-), encoded by WP_002381968.1 or HMPREF9513_RS08020.
- gamma-glutamyl-gamma-butyraldehyde + H2O + NAD+ ⇌ gamma-glutamyl-gamma aminobutyric acid + 2 H+ + NADH in the cytosol. Gamma-glutamyl-gamma aminobutyric acid dehydrogenase, NAD (EC 1.2.1.-), encoded by WP_002381968.1 or HMPREF9513_RS08020.
- Glutathionylspermidine + H2O → Reduced glutathione + Spermidine in the cytosol. Glutathionylspermidine amidase (EC 3.5.1.78), encoded by WP_002393701.1.
- Putrescine + Spermidine ⇌ trimethylenediaminium + Homospermidine in the cytosol. Spermidine:putrescine 4-aminobutyltransferase, encoded by WP_002393683.1 or WP_002358342.1.
- 2 Putrescine ⇌ Homospermidine + Ammonium in the cytosol. Putrescine:putrescine 4-aminobutyltransferase (ammonia-forming), encoded by WP_002358342.1 or WP_002393683.1.
- 5-Methylthioadenosine + H2O → 5-Methylthio-D-ribose + Adenine in the cytosol. methylthioadenosine nucleosidase (EC 3.2.2.16), encoded by HMPREF9513_RS10795 and HMPREF9513_RS10795.
- 2 H2O + 2 H+ + N2-Succinyl-L-arginine → CO2 + 2 Ammonium + N2-Succinyl-L-ornithine in the cytosol. Succinylarginine dihydrolase (EC 2.6.1.69), encoded by WP_002356129.1 or HMPREF9513_RS16685.

Subsystem: Arginine and proline metabolism